De Novo Triacylglycerol Biosynthesis TG(20:3(5Z,8Z,11Z)/16:1(9Z)/22:6(4Z,7Z,10Z,13Z,16Z,19Z)) (PW138225)

Organism: Mus musculus
Category: Metabolic
Propagated by homology from PW024003

Description:
A triglyceride (TG, triacylglycerol, TAG, or triacylglyceride) is an ester derived from glycerol and three fatty acids. Triglycerides are the main constituents of body fat in humans and other animals, as well as vegetable fat. They are also present in the blood to enable the bidirectional transference of adipose fat and blood glucose from the liver, and are a major component of human skin oils. (Wikipedia) De novo biosynthesis of triglycerides is also known as the phosphatidic acid pathway, and it is mainly associated with the liver and adipose tissue. All membrane-localized enzymes are coloured dark green in the image. First, dihydroxyacetone phosphate (or glycerone phosphate) from glycolysis is used by the cytosolic enzyme glycerol-3-phosphate dehydrogenase [NAD(+)] to synthesize sn-glycerol 3-phosphate. Second, the mitochondrial outer membrane enzyme glycerol-3-phosphate acyltransferase esterifies an acyl-group to the sn-1 position of sn-glycerol 3-phosphate to form 1-acyl-sn-glycerol 3-phosphate (lysophosphatidic acid or LPA). The next three steps are localized to the endoplasmic reticulum membrane. The enzyme 1-acyl-sn-glycerol-3-phosphate acyltransferase converts LPA into phosphatidic acid (1,2-diacyl-sn-glycerol 3-phosphate) by esterifying an acyl-group to the sn-2 position of the glycerol backbone. Next, magnesium-dependent phosphatidate phosphatase catalyzes the conversion of phosphatidic acid into diacylglycerol. Last, the enzyme diacylglycerol O-acyltransferase synthesizes triacylglycerol from diacylglycerol and a fatty acyl-CoA.

Reactions among these elements:
1. Dihydroxyacetone phosphate + NADH => Glycerol 3-phosphate + NAD; catalysed by Glycerol-3-phosphate dehydrogenase [NAD(+)], cytoplasmic (Gpd1)
2. Meadoyl-CoA + Glycerol 3-phosphate => Coenzyme A + LysoPA(20:3(5Z,8Z,11Z)/0:0); catalysed by Glycerol-3-phosphate acyltransferase (Gpam)
3. LysoPA(20:3(5Z,8Z,11Z)/0:0) + Palmitoleyl-CoA => Coenzyme A + PA(20:3(5Z,8Z,11Z)/16:1(9Z)); catalysed by 1-Acyl-sn-glycerol-3-phosphate acyltransferase
4. PA(20:3(5Z,8Z,11Z)/16:1(9Z)) + Water => DG(20:3(5Z,8Z,11Z)/16:1(9Z)/0:0) + Phosphate; catalysed by Phosphatidate phosphatase
5. DG(20:3(5Z,8Z,11Z)/16:1(9Z)/0:0) + Docosahexaenoyl-CoA => TG(20:3(5Z,8Z,11Z)/16:1(9Z)/22:6(4Z,7Z,10Z,13Z,16Z,19Z)) + Coenzyme A; catalysed by Diacylglycerol O-acyltransferase

Proteins:
Glycerol-3-phosphate dehydrogenase [NAD(+)], cytoplasmic (Gpd1, P13707); Glycerol-3-phosphate dehydrogenase [NAD(+)], cytoplasmic (Gpd1, Q5DTS5); Glycerol-3-phosphate acyltransferase; 1-acyl-sn-glycerol-3-phosphate acyltransferase

Genes in the diagram:
Gpam, Agpat1, Lpin1, Dgat1

Metabolites:
Coenzyme A; DG(20:3(5Z,8Z,11Z)/16:1(9Z)/0:0); Dihydroxyacetone phosphate; Docosahexaenoyl-CoA; Glycerol 3-phosphate; Hydrogen Ion; LysoPA(20:3(5Z,8Z,11Z)/0:0); Meadoyl-CoA; NAD; NADH; PA(20:3(5Z,8Z,11Z)/16:1(9Z)); Palmitoleyl-CoA; Phosphate; TG(20:3(5Z,8Z,11Z)/16:1(9Z)/22:6(4Z,7Z,10Z,13Z,16Z,19Z)); Water